Leaf220 (apachecolab/GEM-Generation-Pipeline): Thiamine metabolism
Organism: an organism or community that the file does not name
10 reactions and 9 genes.

- ATP + L-Cysteine + 1-deoxy-D-xylulose 5-phosphate + L-Tyrosine -> 4-Hydroxy-benzyl alcohol + 4-Methyl-5-(2-phosphoethyl)-thiazole + L-Alanine + AMP + CO_2 + H_2O + H+ + Diphosphate in the cytosol. Thiazole phosphate synthesis, encoded by WP_055835333.1 or WP_055835336.1 or WP_055837088.1 or WP_055838116.1 or (WP_055834847.1 and WP_055835333.1) or (WP_055835333.1 and WP_055837949.1) or (WP_055835336.1 and WP_055837949.1) or (WP_055835333.1 and WP_055835336.1 and WP_055837949.1).
- 2-Methyl-4-amino-5-hydroxymethylpyrimidine diphosphate + 4-Methyl-5-(2-phosphoethyl)-thiazole + H+ -> Diphosphate + Thiamin monophosphate in the cytosol. Thiamine-phosphate diphosphorylase (EC 2.5.1.3), no gene assigned.
- ATP + Thiamin monophosphate -> ADP + Thiamine diphosphate in the cytosol. Thiamine-phosphate kinase (EC 2.7.4.16), encoded by WP_055837088.1.
- H+ + Pyruvate + Thiamine diphosphate -> 2-(alpha-Hydroxyethyl)thiamine diphosphate + CO_2 in the cytosol. Acetolactate synthase (step 1), no gene assigned.
- H_2O + Thiamine diphosphate -> H+ + Phosphate + Thiamin monophosphate in the cytosol. Thiamin pyrophosphatase (EC 3.6.1.-, 3.6.1.15), encoded by WP_156362548.1.
- 5-amino-1-(5-phospho-D-ribosyl)imidazole + H_2O -> 4-Amino-5-hydroxymethyl-2-methylpyrimidine + Glycolaldehyde + 0.5 O_2 + Phosphate in the cytosol. 4 amino 5 hydroxymethyl 2 methylpyrimidine synthetase, encoded by WP_055835342.1.
- 4-Amino-5-hydroxymethyl-2-methylpyrimidine + ATP -> 4-Amino-2-methyl-5-phosphomethylpyrimidine + ADP + H+ in the cytosol. Hydroxymethylpyrimidine kinase (ATP) (EC 2.7.1.49), encoded by WP_055835031.1.
- 4-Amino-2-methyl-5-phosphomethylpyrimidine + ATP -> 2-Methyl-4-amino-5-hydroxymethylpyrimidine diphosphate + ADP in the cytosol. Phosphomethylpyrimidine kinase (EC 2.7.4.7), encoded by WP_055835031.1.
- 5-amino-1-(5-phospho-D-ribosyl)imidazole + H_2O + NAD+ -> 4-Amino-2-methyl-5-phosphomethylpyrimidine + 2 Formate + 3 H+ + NADH in the cytosol. 4-amino-2-methyl-5-phosphomethylpyrimidine synthetase, encoded by WP_055835342.1.
- ATP + Thiamin -> AMP + H+ + Thiamine diphosphate in the cytosol. Thiamine diphosphokinase, no gene assigned.

Genes: WP_055835342.1, WP_055835031.1, WP_156362548.1, WP_055835333.1, WP_055835336.1, WP_055837088.1, WP_055838116.1, WP_055834847.1, WP_055837949.1